Veillonella sp. 3_1_44 (cgj-tang/MAMBO_MCMC_run): Valine, leucine, and isoleucine metabolism
Organism: Veillonella sp.
19 reactions and 15 genes.
The model file names no subsystems; reactions are grouped by the subsystem or pathway that their identifiers have in BiGG, VMH, KEGG or MetaCyc, so a group may be only a fragment of its pathway.

1. dihydroxy-acid dehydratase (2,3-dihydroxy-3-methylbutanoate) (DHAD1), EC 4.2.1.9
   (R)-2,3-Dihydroxy-3-methylbutanoate => 3-methyl-2-oxobutanoate + Water  (cytosol)
   Genes: 457416.3.peg.1206 [g165]

2. 3-methyl-2-oxobutanoate synthase (3MOBS), EC 2.3.3.13, 4.1.3.12
   3-Carboxy-3-hydroxy-4-methylpentanoate + Coenzyme A + proton <=> 3-methyl-2-oxobutanoate + Acetyl-CoA + Water  (cytosol)
   Genes: 457416.3.peg.1310 [g5]

3. valine transaminase (VALTA), EC 2.6.1.42
   2-Oxoglutarate + L-valine <=> 3-methyl-2-oxobutanoate + L-glutamate(1-)  (cytosol)
   Genes: 457416.3.peg.138 [g298]

4. isoleucine transaminase (ILETA), EC 2.6.1.42
   2-Oxoglutarate + L-isoleucine <=> 3-methyl-2-oxopentanoate + L-glutamate(1-)  (cytosol)
   Genes: 457416.3.peg.138 [g298]

5. leucine transaminase (LEUTA), EC 2.6.1.6
   2-Oxoglutarate + L-leucine <=> 4-methyl-2-oxopentanoate + L-glutamate(1-)  (cytosol)
   Genes: 457416.3.peg.138 [g298]

6. 3-isopropylmalate dehydrogenase (EC 1.1.1.85) (IPMDr)
   3-Carboxy-2-hydroxy-4-methylpentanoate + Nicotinamide adenine dinucleotide <=> 3-Carboxy-4-methyl-2-oxopentanoate + proton + Nicotinamide adenine dinucleotide - reduced  (cytosol)
   Genes: 457416.3.peg.1313 [g306]

7. 2-Oxo-4-methyl-3-carboxypentanoate decarboxylation (OMCDC), EC 1.1.1.85
   3-Carboxy-4-methyl-2-oxopentanoate + proton => 4-methyl-2-oxopentanoate + carbon dioxide  (cytosol)

8. 3-isopropylmalate dehydratase (IPPMIa), EC 4.2.1.33
   3-Carboxy-2-hydroxy-4-methylpentanoate <=> 2-Isopropylmaleate + Water  (cytosol)
   Genes: 457416.3.peg.1311 [g307] and 457416.3.peg.1312 [g308]

9. 2-isopropylmalate hydratase (IPPMIb), EC 4.2.1.33
   2-Isopropylmaleate + Water <=> 3-Carboxy-3-hydroxy-4-methylpentanoate  (cytosol)
   Genes: 0000000.0.peg.1311 [g309] and 0000000.0.peg.1312 [g310]

10. ketol-acid reductoisomerase (2,3-dihydroxy-3-methylbutanoate) (KARA1), EC 1.1.1.86
   (R)-2,3-Dihydroxy-3-methylbutanoate + Nicotinamide adenine dinucleotide phosphate <=> (S)-2-Acetolactate + proton + Nicotinamide adenine dinucleotide phosphate - reduced  (cytosol)
   Genes: 457416.3.peg.1211 [g311]

11. (S)-2-Acetolactate isomerase (ALACI), EC 5.4.99.3, 1.1.1.86
   (S)-2-Acetolactate <=> 2-Oxo-3-hydroxyisovalerate  (cytosol)
   Genes: 0000000.0.peg.1211 [g1]

12. ketol-acid reductoisomerase (2,3-dihydroxy-3-methylbutanoate) (KARA3), EC 1.1.1.86
   (R)-2,3-Dihydroxy-3-methylbutanoate + Nicotinamide adenine dinucleotide phosphate <=> 2-Oxo-3-hydroxyisovalerate + proton + Nicotinamide adenine dinucleotide phosphate - reduced  (cytosol)
   Genes: 457416.3.peg.1211 [g311]

13. L-threonine deaminase (THRD_L), EC 4.3.1.19
   L-threonine => 2-Oxobutanoate + Ammonium  (cytosol)
   Genes: 457416.3.peg.1207 [g482]

14. (S)-2-Aceto-2-hydroxybutanoate pyruvate-lyase (carboxylating) (ACHBPL), EC 2.2.1.6
   2-Oxobutanoate + Hydroxy ethyl Thiamin diphosphate <=> (S)-2-Aceto-2-hydroxybutanoate + Thiamine diphosphate  (cytosol)
   Genes: (457416.3.peg.1208 [g19] and 457416.3.peg.1209 [g20]) or (457416.3.peg.703 [g21] and 457416.3.peg.704 [g22])

15. (S)-2-Aceto-2-hydroxybutanoate isomerase (2AHBUTI), EC 1.1.1.86, 5.4.99.3
   (S)-2-Aceto-2-hydroxybutanoate <=> (R)-3-Hydroxy-3-methyl-2-oxopentanoate  (cytosol)
   Genes: 0000000.0.peg.1211 [g1]

16. (R)-2,3-Dihydroxy-3-methylpentanoate:NADP+ oxidoreductase (23DHMPO), EC 1.1.1.86
   (R)-2,3-Dihydroxy-3-methylpentanoate + Nicotinamide adenine dinucleotide phosphate <=> (R)-3-Hydroxy-3-methyl-2-oxopentanoate + proton + Nicotinamide adenine dinucleotide phosphate - reduced  (cytosol)
   Genes: 0000000.0.peg.1211 [g1]

17. ketol-acid reductoisomerase (2-Acetolactate) (KARA2), EC 1.1.1.86
   (S)-2-Aceto-2-hydroxybutanoate + proton + Nicotinamide adenine dinucleotide phosphate - reduced <=> (R)-2,3-Dihydroxy-3-methylpentanoate + Nicotinamide adenine dinucleotide phosphate  (cytosol)
   Genes: 457416.3.peg.1211 [g311]

18. Dihydroxy-acid dehydratase (2,3-dihydroxy-3-methylpentanoate) (DHAD2), EC 4.2.1.9
   (R)-2,3-Dihydroxy-3-methylpentanoate => 3-methyl-2-oxopentanoate + Water  (cytosol)
   Genes: 457416.3.peg.1206 [g165]

19. Lipoamide synthase (LPAMS), EC 1.2.4.1
   S-Acetyldihydrolipoamide + Thiamine diphosphate => Hydroxy ethyl Thiamin diphosphate + lipoamide  (cytosol)

Genes: 0000000.0.peg.1211, 457416.3.peg.1310, 457416.3.peg.1208, 457416.3.peg.1209, 457416.3.peg.703, 457416.3.peg.704, 457416.3.peg.1206, 457416.3.peg.138, 457416.3.peg.1313, 457416.3.peg.1311, 457416.3.peg.1312, 0000000.0.peg.1311, 0000000.0.peg.1312, 457416.3.peg.1211, 457416.3.peg.1207